AGORA2 Escherichia coli KTE197: Pyrimidine catabolism
Organism: Escherichia coli KTE197
16 reactions and 18 genes.

reaction | equation | compartment | EC | gene rule | PMID
ATP:2-deoxy-5-hydroxymethylcytidine-5-diphosphate phosphotransferase | 2-Deoxy-5-hydroxymethylcytidine-5-diphosphate + ATP <-> 2-Deoxy-5-hydroxymethylcytidine-5-triphosphate + ADP | cytosol | - | WP_000963837.1 | -
Cytosine Deaminase | cytosine + H2O + H+ -> Ammonium + uracil | cytosol | 3.5.4.1 | WP_001572603.1 or A155_RS16465 | -
Pyrimidine-Nucleoside Phosphorylase (Uracil) | phosphate + Uridine <-> alpha-D-Ribose 1-phosphate + uracil | cytosol | 2.4.2.2, 2.4.2.3 | WP_000045177.1 or A155_RS21120 | -
dCTP aminohydrolase (dUMP-forming) | dCTP + 2 H2O -> dUMP + Ammonium + Diphosphate | cytosol | - | WP_000553555.1 or A155_RS07815 | -
5-Nucleotidase (dUMP) | dUMP + H2O -> Deoxyuridine + phosphate | cytosol | 3.1.3.5, 3.1.3.89 | A155_RS15790 or A155_RS05050 | -
Dihydropyrimidinase (5, 6-Dihydrouracil) | 5,6-dihydrouracil + H2O -> N-carbamoyl-beta-alaninate + H+ | cytosol | 3.5.2.2 | A155_RS19550 | -
Dihydropyrimidinase (Dihydrothymine) | 5,6-dihydrothymine + H2O -> 3-Ureidoisobutyrate + H+ | cytosol | 3.5.2.2 | A155_RS19550 | -
DUTP Diphosphatase | dUTP + H2O -> dUMP + H+ + Diphosphate | cytosol | 3.6.1.-, 3.6.1.23, 3.6.1.9 | (A155_RS00660 or WP_000976070.1) or (A155_RS03470 or WP_001295291.1 or WP_001281927.1) | -
5-Methylcytosine aminohydrolase | 5-Methylcytosine + H2O + H+ -> Ammonium + Thymine | cytosol | 3.5.4.1 | A155_RS16465 or WP_001572603.1 | -
Thymidine Phosphorylase | phosphate + Thymidine <-> 2-Deoxy-D-ribose 1-phosphate + Thymine | cytosol | 2.4.2.2, 2.4.2.4 | WP_000477811.1 or A155_RS18365 | -
5-Nucleotidase (UMP) | H2O + UMP -> phosphate + Uridine | cytosol | 3.1.3.5 | A155_RS15790 | -
5-Nucleotidase (dCMP) | dCMP + H2O -> Deoxycytidine + phosphate | cytosol | 3.1.3.5, 3.1.3.89 | A155_RS15790 | -
Deoxycytidine Deaminase | Deoxycytidine + H2O + H+ -> Deoxyuridine + Ammonium | cytosol | 3.5.4.5 | (WP_000553555.1 or A155_RS07815) or A155_RS15550 | -
5-Nucleotidase (CMP) | CMP + H2O -> Cytidine + phosphate | cytosol | 3.1.3.5, 3.1.3.91 | A155_RS15790 | -
Cytidine Deaminase | Cytidine + H2O + H+ -> Ammonium + Uridine | cytosol | 3.5.4.5 | (WP_000553555.1 or A155_RS07815) or A155_RS15550 | -
5-Nucleotidase (dTMP) | dTMP + H2O -> phosphate + Thymidine | cytosol | 3.1.3.35, 3.1.3.5, 3.1.3.89 | A155_RS15790 | -

Genes: WP_000963837.1, WP_001572603.1, A155_RS16465, WP_000553555.1, A155_RS07815, A155_RS15550, A155_RS19550, A155_RS00660, WP_000976070.1, A155_RS03470, WP_001295291.1, WP_001281927.1, A155_RS15790, A155_RS05050, WP_000045177.1, A155_RS21120, WP_000477811.1, A155_RS18365